Pathway: Vancomycin resistance - Treponema pallidum subsp. pallidum DAL-1
KEGG pathway tpu01502
Organism: Treponema pallidum subsp. pallidum DAL-1 (Prokaryotes > Bacteria > Spirochaetota > Treponema)
The steps and any description are KEGG's general ones. This genome's genes are matched to them by orthology.
Class: Human Diseases > Drug resistance: antimicrobial

[Genes]
ddl (TPADAL_0670): D-alanine--D-alanine ligase [K01921; EC 6.3.2.4]
alr (TPADAL_0681): alanine racemase [K01775; EC 5.1.1.1]
murF (TPADAL_0386): UDP-N-acetylmuramoyl-tripeptide--D-alanyl-D-alanine ligase [K01929; EC 6.3.2.10]
mraY (TPADAL_0345): phospho-N-acetylmuramoyl-pentapeptide-transferase [K01000; EC 2.7.8.13]
murG (TPADAL_0523): undecaprenyldiphospho-muramoylpentapeptide beta-N-acetylglucosaminyltransferase [K02563; EC 2.4.1.227]
vanY (TPADAL_0221): serine-type D-Ala-D-Ala carboxypeptidase [K07260; EC 3.4.17.14]
